EMBL GEMs Campylobacter hominis ATCC BAA 381: genome-scale metabolic model of Campylobacter hominis ATCC BAA 381
Built automatically with CarveMe from the RefSeq genome (Machado et al. 2018, PMID 30192979).

The model has 1042 reactions, 850 metabolites and 382 genes. Metabolites by compartment: cytosol 599, periplasm 147, extracellular space 104.
The model file names no subsystems; reactions are grouped by the subsystem or pathway that their identifiers have in BiGG, VMH, KEGG or MetaCyc, so a group may be only a fragment of its pathway.

Subsystems (reactions, genes):
- Glycerophospholipid metabolism: 107, 7
- Exchange and demand reactions: 107, 0
- Cofactor and Prosthetic Group Biosynthesis: 98, 71
- Transport, Inner Membrane: 88, 15
- Cell Envelope Biosynthesis: 71, 18
- Transport, Outer Membrane Porin: 54, 1
- Nucleotide Salvage Pathway: 43, 17
- Transport: 40, 28
- Membrane Lipid Metabolism: 30, 11
- Transport, extracellular: 25, 11
- Inorganic Ion Transport and Metabolism: 24, 15
- Tyrosine, Tryptophan, and Phenylalanine Metabolism: 19, 17
- Arginine and proline metabolism: 18, 16
- Purine and Pyrimidine Biosynthesis: 18, 17
- Alternate Carbon Metabolism: 17, 9
- Transport, Outer Membrane: 16, 2
- Methionine Metabolism: 16, 7
- Valine, leucine, and isoleucine metabolism: 15, 10
- Lipopolysaccharide Biosynthesis / Recycling: 14, 7
- Threonine and Lysine Metabolism: 13, 13
- Glycolysis / Gluconeogenesis: 10, 10
- Glycine and Serine Metabolism: 9, 7
- Histidine metabolism: 9, 9
- Membrane Metabolism: 9, 0
- Amino acids and related molecules: 8, 7
- Folate Metabolism: 8, 4
- Cysteine Metabolism: 7, 8
- Alanine and Aspartate Metabolism: 7, 5
- Citric Acid Cycle: 6, 9
- Murein Recycling: 6, 3
- Nitrogen metabolism: 6, 9
- Lysine metabolism: 6, 2
- Oxidative Phosphorylation: 6, 3
- Pentose phosphate pathway: 6, 5
- Murein Biosynthesis: 6, 6
- Vitamins and Cofactor Biosynthesis: 5, 3
- Reactions with no subsystem: 5, 3
- Aromatic Compound degradation: 5, 0
- Glutamate metabolism: 5, 4
- Anaplerotic Reactions: 5, 4
- 4 hydroxyphenylacetate catabolism: 4, 1
- Tyrosine metabolism: 3, 1
- Pyruvate metabolism: 3, 3
- Riboflavin metabolism: 3, 3
- Lysine biosynthesis: 3, 2
- Amino Acid Metabolism: 3, 3
- Fatty Acid Metabolism: 3, 0
- Folate biosynthesis: 3, 2
- TCA cycle: 3, 6
- Lipids: 2, 1
- Fatty Acid Degradation: 2, 1
- Thiamine metabolism: 2, 1
- Respiratory chain: 2, 8
- Fatty acid synthesis: 2, 4
- Membrane bioenergetics: 2, 1
- Pyrimidine metabolism: 2, 2
- Wood Ljungadhl Pathway: 2, 1
- Nitrite metabolism: 2, 2
- Biomass and maintenance functions: 2, 2
- Sulfur metabolism: 2, 1
- Respiration: 2, 2
- Aminosugars metabolism: 1, 0
- IMP Biosynthesis: 1, 1
- Stickland Reaction: 1, 1
- ROS Detoxification: 1, 1
- Nucleotide Metabolism: 1, 1
- UTP/CTP de novo Synthesis: 1, 1
- Fatty acid activation: 1, 0
- Galactose metabolism: 1, 0
- Glyoxylate and dicarboxylate metabolism: 1, 1
- Butanoate metabolism: 1, 1
- ICIT transport: 1, 0
- Central Metabolism: 1, 1
- Polyprenyl Metabolism: 1, 1
- Nicotinate and nicotinamide metabolism: 1, 1
- Other: 1, 0
- Nitrate Reduction Pathway: 1, 0
- Propanoate metabolism: 1, 0
- Nucleotides and nucleic acids: 1, 3
- Oxidoreduction of electron transfer metabolites: 1, 1
- FUM transport: 1, 2
- Glycine, serine, alanine, and threonine metabolism: 1, 0
- Nucleotide interconversion: 1, 1
- Aminosugar metabolism: 1, 1

Biomass reaction Biomass reaction: 0.000215957 10-Formyltetrahydrofolate + 0.497466 L-Alanine + 0.000215957 S-Adenosyl-L-methionine + 0.286451 L-Arginine + 0.233442 L-Asparagine + 0.233442 L-Aspartate + 52.4155 ATP + 0.00504062 Calcium + 0.00504062 Chloride + 0.000557809 Coenzyme A + 9.68419e-05 Co2+ + 0.129292 CTP + 0.000686609 Cu2+ + 0.0886878 L-Cysteine + 0.0253397 DATP + 0.0261638 DCTP + 0.0261638 DGTP + 0.0253397 DTTP + 0.000215957 Flavin adenine dinucleotide oxidized + 0.00650293 Fe2+ + 0.00756142 Fe3+ + 0.254849 L-Glutamine + 0.254849 L-Glutamate + 0.59329 Glycine + 0.208303 GTP + 47.0666 H2O + 0.0917461 L-Histidine + 0.281354 L-Isoleucine + 0.189029 Potassium + 0.436303 L-Leucine + 0.332324 L-Lysine + 0.148832 L-Methionine + 0.00840103 Magnesium + 0.000215957 5,10-Methylenetetrahydrofolate + 0.000669178 Mn2+ + 9.68419e-05 Menaquinol 8 + 0.00177318 Nicotinamide adenine dinucleotide + 0.000432883 Nicotinamide adenine dinucleotide phosphate + 0.179414 L-Phenylalanine + 0.214074 L-Proline + 0.000215957 Pyridoxal 5'-phosphate + 0.000215957 Riboflavin + 0.208977 L-Serine + 0.004201 Sulfate + 0.000215957 5,6,7,8-Tetrahydrofolate + 0.000215957 Thiamine diphosphate + 0.245675 L-Threonine + 0.0550478 L-Tryptophan + 0.133541 L-Tyrosine + 0.0968419 Undecaprenyl-diphospho-N-acetylmuramoyl-(N-acetylglucosamine)-L-ala-D-glu-meso-2,6-diaminopimeloyl-D-ala-D-ala + 0.139553 UTP + 0.409798 L-Valine + 0.000330231 Zinc => 52.2462 ADP + 52.2462 H+ + 52.242 Phosphate + 0.749462 Diphosphate